AGORA2 Acinetobacter baumannii MDR ZJ06: Aminosugar metabolism
Organism: Acinetobacter baumannii MDR ZJ06
9 reactions and 12 genes.

1. Glutamine-Fructose-6-Phosphate Transaminase, EC 2.6.1.16
   D-Fructose 6-phosphate + L-glutamine → D-Glucosamine 6-phosphate + L-glutamate  (cytosol)
   Genes: 497978.4.3677.peg

2. UDP-N-Acetylglucosamine Diphosphorylase, EC 2.7.7.23
   N-Acetyl-D-glucosamine 1-phosphate + H+ + UTP → Diphosphate + UDP-N-acetyl-alpha-D-glucosamine(2-)  (cytosol)
   Genes: 497978.4.3676_5_4.peg

3. UDP-N-acetylglucosamine 2-epimerase, EC 5.1.3.14
   UDP-N-acetyl-alpha-D-glucosamine(2-) ⇌ UDP-N-acetyl-D-mannosamine  (cytosol)
   Genes: ABZJ_RS00495 or ABZJ_RS14525 or ABZJ_RS00425

4. UDP-N-acetyl-D-glucosamine 2-epimerase (Hydrolysis), EC 3.2.1.183, 5.1.3.14, 5.1.3.7
   H2O + UDP-N-acetyl-alpha-D-glucosamine(2-) ⇌ N-acetyl-D-mannosamine + H+ + UDP  (cytosol)
   Genes: ABZJ_RS00425 or ABZJ_RS14525 or ABZJ_RS00495

5. N-acetylneuraminate synthase, EC 2.5.1.56, 4.1.3.19
   N-acetyl-D-mannosamine + H2O + Phosphoenolpyruvate → N-acetylneuraminate + phosphate  (cytosol)
   Genes: ABZJ_RS00430

6. CMP Sialic Acid Synthase, EC 2.7.7.43
   N-acetylneuraminate + CTP → CMP-N-acetyl-beta-neuraminate(2-) + Diphosphate  (cytosol)
   Genes: ABZJ_RS00445

7. UDP-N-Acetylglucosamine 4-Epimerase, EC 5.1.3.7
   UDP-N-acetyl-alpha-D-glucosamine(2-) ⇌ UDP-N-acetyl-D-galactosamine(2-)  (cytosol)
   Genes: ABZJ_RS11320 or ABZJ_RS00505 or ABZJ_RS00535

8. UDP-N-acetylglucosamine acyltransferase, EC 2.3.1.129
   (R)-3-Hydroxytetradecanoyl-[acyl-carrier protein] + UDP-N-acetyl-alpha-D-glucosamine(2-) ⇌ acyl carrier protein + UDP-3-O-(3-hydroxytetradecanoyl)-N-acetylglucosamine  (cytosol)
   Genes: ABZJ_RS11185

9. UDP-N-acetylglucosamine 1-carboxyvinyltransferase (EC 2.5.1.7)
   Phosphoenolpyruvate + UDP-N-acetyl-alpha-D-glucosamine(2-) ⇌ phosphate + UDP-N-acetyl-3-O-(1-carboxyvinyl)-D-glucosamine  (cytosol)
   Genes: ABZJ_RS03425